model_modified (SysBioChalmers/EnzymeConstrained_humanModels): Starch and sucrose metabolism
Organism: Homo sapiens
37 reactions and 17 genes.

1. HMR_4122, EC 1.1.1.22
   H2O + 2 NAD+ + UDP-glucose => 3 H+ + 2 NADH + UDP-glucuronate  (cytosol)
   Genes: UGDH
   Evidence: PMID 9737970, 9850599

2. HMR_4837, EC 3.2.1.28
   H2O + trehalose => 2 glucose  (extracellular)
   Genes: PGGHG
   Evidence: PMID 5125320, 8222277, 8773341, 9427547

3. HMR_9727, EC 2.4.1.11
   UDP-glucose => UDP + glycogen  (cytosol)
   Genes: GYS1 or PPP1R3C or PPP1R3B

4. HMR_8568, EC 3.2.1.1
   H2O + maltodecaose => fructose + maltononaose  (cytosol)
   Genes: AMY2B

5. Alpha-Amylase, EC 3.2.1.1
   2 H2O + maltononaose => 2 fructose + maltoheptaose  (cytosol)
   Genes: AMY2B

6. Alpha-Amylase, EC 3.2.1.1
   H2O + maltoheptaose => fructose + maltohexaose  (cytosol)
   Genes: AMY2B

7. Alpha-Amylase, EC 3.2.1.1
   H2O + maltohexaose => fructose + maltopentaose  (cytosol)
   Genes: AMY2B

8. Alpha-Amylase, EC 3.2.1.1
   H2O + maltopentaose => fructose + maltotetraose  (cytosol)
   Genes: AMY2B

9. Alpha-Amylase, EC 3.2.1.1
   H2O + maltotetraose => fructose + maltotriose  (cytosol)
   Genes: AMY2B

10. HMR_8591, EC 3.2.1.20
   H2O + maltotriose => glucose + maltose  (cytosol)
   Genes: GANC

11. Alpha-Amylase, EC 3.2.1.1
   H2O + maltose => 2 fructose  (cytosol)
   Genes: AMY2B

12. HMR_8587, EC 3.2.1.20
   H2O + maltose => 2 glucose  (cytosol)
   Genes: GANC

13. Alpha-Amylase, EC 3.2.1.1
   H2O + maltotriose => fructose + maltose  (cytosol)
   Genes: AMY2B

14. HMR_8569, EC 3.2.1.1
   H2O + maltodecaose => glucose + maltononaose  (extracellular)
   Genes: AMY2B

15. Alpha-Amylase, EC 3.2.1.1
   2 H2O + maltononaose => 2 glucose + maltoheptaose  (extracellular)
   Genes: AMY2B

16. Alpha-Amylase, EC 3.2.1.1
   H2O + maltoheptaose => glucose + maltohexaose  (extracellular)
   Genes: AMY2B

17. Alpha-Amylase, EC 3.2.1.1
   H2O + maltohexaose => glucose + maltopentaose  (extracellular)
   Genes: AMY2B

18. Alpha-Amylase, EC 3.2.1.1
   H2O + maltopentaose => glucose + maltotetraose  (extracellular)
   Genes: AMY2B

19. Alpha-Amylase, EC 3.2.1.1
   H2O + maltotetraose => glucose + maltotriose  (extracellular)
   Genes: AMY2B

20. HMR_8581, EC 3.2.1.1
   H2O + maltotriose => glucose + maltose  (extracellular)
   Genes: AMY2B

21. HMR_3989, EC 3.2.1.20
   H2O + maltose => 2 glucose  (extracellular)
   Genes: GAA or GANC
   Evidence: PMID 1885588, 2141837, 3128290, 6362728, 7358666

22. HMR_8592, EC 3.2.1.20
   H2O + maltotriose => glucose + maltose  (lysosome)
   Genes: GAA

23. HMR_8589, EC 3.2.1.20
   H2O + maltose => 2 glucose  (lysosome)
   Genes: GAA

24. Alpha-Amylase, Extracellular (Glygn2 -> Glygn4), EC 3.2.1.1
   8 H2O + glycogenin G4G7 => 8 glucose + Glycogen, Structure 4 (Glycogenin-1,6-{2[1,4-Glc], [1,4-Glc]})  (extracellular)
   Genes: SLC3A2 or AMY2B

25. Alpha, Alpha-Trehalase, EC 3.2.1.28
   H2O + trehalose => 2 glucose  (cytosol)
   Genes: PGGHG

26. UDPglucose Pyrophosphohydrolase, EC 3.6.1.45
   H2O + UDP-glucose => 2 H+ + UMP + glucose-1-phosphate  (extracellular)
   Genes: ENPP1
   Evidence: PMID 11579996, 11946484, 12429023, 12846830, 1315502, 2822037, 2848456, 3001038, 4403504, 7532398, 7860751, 8001561

27. HMR_5395, EC 2.4.1.186
   glycogenin + 8 UDP-glucose => glycogenin G8 + 8 UDP  (cytosol)
   Genes: GYG2 or GYG1
   Evidence: PMID 12133002, 4475632, 5810070

28. HMR_5396, EC 2.4.1.11
   glycogenin G8 + 3 UDP-glucose => glycogenin G11 + 3 UDP  (cytosol)
   Genes: GYG2 or GYS1 or GYG1
   Evidence: PMID 12133002, 4475632, 5810070

29. HMR_5397, EC 2.4.1.18
   glycogenin G11 => glycogenin G4G7  (cytosol)
   Genes: GBE1
   Evidence: PMID 12133002, 4475632, 5810070

30. HMR_5398, EC 2.4.1.1
   glycogenin G4G7 + 3 Pi => 3 glucose-1-phosphate + glycogenin G4G4  (cytosol)
   Genes: PYGL or PYGB
   Evidence: PMID 12133002, 4475632, 5810070

31. 3-Phospho-D-Glyceroyl-Phosphate:Alpha-D-Glucose-1-Phosphate 6-Phosphotransferase, EC 2.7.1.106
   1,3-bisphospho-D-glycerate + glucose-1-phosphate => 3-phospho-D-glycerate + glucose-1,6-bisphosphate  (cytosol)
   Genes: PGM2L1

32. HMR_5399, EC 2.4.1.25
   glycogenin G4G4 => glycogenin G7G1  (cytosol)
   Genes: AGL
   Evidence: PMID 12133002, 4475632, 5810070

33. HMR_5400, EC 3.2.1.33
   glycogenin G7G1 + H2O => glucose + glycogenin G7  (cytosol)
   Genes: AGL
   Evidence: PMID 12133002, 4475632, 5810070

34. HMR_5401, EC 2.4.1.1
   glycogenin G7 + 7 Pi => 7 glucose-1-phosphate + glycogenin  (cytosol)
   Genes: PYGL or PYGB
   Evidence: PMID 12133002, 4475632, 5810070

35. Glycogen Phosphorylase (Amyls -> Glc-D), EC 2.4.1.1
   glycogenin G7 + 7 H2O => 7 glucose + Tyr-194 Of Apo-Glycogenin Protein (Primer For Glycogen Synthesis)  (cytosol)
   Genes: PYGL or PYGB
   Evidence: PMID 3346228

36. Glycogenin Self-Glucosylation
   8 UDP-glucose + Tyr-194 Of Apo-Glycogenin Protein (Primer For Glycogen Synthesis) => glycogenin + 8 H+ + 8 UDP  (cytosol)
   Genes: (GYS1 and GYG1) or (GYG2 and GYS1)
   Evidence: PMID 15238248, 8602861, 9857012

37. Glycogen Debranching Enzyme, EC 3.2.1.33
   glycogenin G4G4 + H2O => glucose + glycogenin G7  (cytosol)
   Genes: AGL
   Evidence: PMID 1374391